Brevundimonas-naejangsanensis (paromita98/RECONSTRUCTION-OF-GENOME-SCALE-METABOLIC-MODEL): butanol and isobutanol biosynthesis (engineered)
Organism: Brevundimonas naejangsanensis
22 reactions and 4 genes.

- H+ + Pyruvate + TPP => CO2 + 2-Hydroxyethyl-ThPP in the cytosol. pyruvate:thiamin diphosphate acetaldehydetransferase (decarboxylating) (EC 2.2.1.6, 4.1.3.18), encoded by NZ_CP032707_1_1284539_1282872 and NZ_CP032707_1_1406975_1405965.
- NAD + Ethanol <=> H+ + NADH + Acetaldehyde in the cytosol. Ethanol:NAD+ oxidoreductase (EC 1.1.1.1), no gene assigned.
- NAD + D-erythro-3-Methylmalate => CO2 + NADH + 2-Oxobutyrate in the cytosol. (2R,3S)-3-methylmalate:NAD+ oxidoreductase (EC 1.1.1.85), encoded by NZ_CP032707_1_1278377_1277340 or NZ_CP032707_1_2025065_2023989.
- NAD + Glycerol <=> H+ + NADH + D-Glyceraldehyde in the cytosol. Glycerol:NAD+ oxidoreductase (EC 1.1.1.1), no gene assigned.
- NAD + Retinol <=> H+ + NADH + Retinal in the cytosol. Retinol:NAD+ oxidoreductase (EC 1.1.1.1), no gene assigned.
- H+ + NADH + Propanal <=> NAD + Optal in the cytosol. Propane-1,3-diol:NAD+ 1-oxidoreductase (EC 1.1.1.1), no gene assigned.
- NAD + 2-phenylethanol <=> H+ + NADH + alpha-Tolualdehyde in the cytosol. Phenylethylalcohol:NAD+ oxidoreductase (EC 1.1.1.1), no gene assigned.
- H+ + 3MOP => CO2 + 2-Methylbutanal in the cytosol. (3S)-3-Methyl-2-oxopentanoate carboxy-lyase (EC 4.1.1.72), no gene assigned.
- NAD + Tyrosol <=> H+ + NADH + 4-Hydroxyphenylacetaldehyde in the cytosol. 4-Hydroxyphenylethanol:NAD+ oxidoreductase (EC 1.1.1.1), no gene assigned.
- NAD + 3-Isopropylmalate <=> H+ + NADH + 2-isopropyl-3-oxosuccinate in the cytosol. 3-Isopropylmalate:NAD+ oxidoreductase (EC 1.1.1.85), encoded by NZ_CP032707_1_1278377_1277340 or NZ_CP032707_1_2025065_2023989.
- NAD + 5beta-Cholestane-3alpha,7alpha,26-triol <=> H+ + NADH + 3alpha,7alpha-Dihydroxy-5beta-cholestan-26-al in the cytosol. rxn03282 (EC 1.1.1.1), no gene assigned.
- NAD + 3,4-Dihydroxyphenylethyleneglycol <=> H+ + NADH + 3,4-Dihydroxymandelaldehyde in the cytosol. 3,4-Dihydroxyphenylethyleneglycol:NAD+ oxidoreductase (EC 1.1.1.1), no gene assigned.
- NAD + Isoamyl alcohol <=> H+ + NADH + 3-Methylbutanal in the cytosol. 3-Methylbutanol:NAD(P) oxidoreductase (EC 1.1.1.1), no gene assigned.
- NAD + 1-Naphthalenemethanol <=> H+ + NADH + 1-Naphthaldehyde in the cytosol. 1-hydroxymethylnaphthalene:NAD+ oxidoreductase (EC 1.1.1.1), no gene assigned.
- NAD + (2-Naphthyl)methanol <=> H+ + NADH + 2-Naphthaldehyde in the cytosol. (2-naphthyl)methanol:NAD+ oxidoreductase (EC 1.1.1.1), no gene assigned.
- H+ + NADH + Chloral hydrate => H2O + NAD + Trichloroethanol in the cytosol. Trichloroethanol:NAD+ oxidoreductase (EC 1.1.1.1), no gene assigned.
- NAD + 3-Isopropylmalate => CO2 + NADH + 4MOP in the cytosol. 3-isopropylmalate dehydrogenase (EC 1.1.1.85), encoded by NZ_CP032707_1_1278377_1277340 or NZ_CP032707_1_2025065_2023989.
- H+ + NADH + Aldophosphamide <=> NAD + Alcophosphamide in the cytosol. alcophosphamide:NAD+ oxidoreductase (EC 1.1.1.1), no gene assigned.
- NAD + 2-Phenyl-1,3-propanediol monocarbamate <=> H+ + NADH + 3-Carbamoyl-2-phenylpropionaldehyde in the cytosol. 2-phenyl-1,3-propanediol monocarbamate:NAD+ oxidoreductase (EC 1.1.1.1), no gene assigned.
- NAD + 4-Hydroxy-5-phenyltetrahydro-1,3-oxazin-2-one <=> H+ + NADH + 5-Phenyl-1,3-oxazinane-2,4-dione in the cytosol. 4-hydroxy-5-phenyltetrahydro-1,3-oxazin-2-one:NAD+ oxidoreductase (EC 1.1.1.1), no gene assigned.
- NAD + trans-3-Chloro-2-propene-1-ol <=> H+ + NADH + 3-Chloroallyl aldehyde in the cytosol. trans-3-Chloro-2-propene-1-ol:NAD+ oxidoreductase (EC 1.1.1.1), no gene assigned.
- NAD + cis-3-Chloro-2-propene-1-ol <=> H+ + NADH + cis-3-Chloroallyl aldehyde in the cytosol. cis-3-Chloro-2-propene-1-ol:NAD+ oxidoreductase (EC 1.1.1.1), no gene assigned.